Path2Models BMID000000141904: Peptidoglycan biosynthesis
Organism: Ketogulonicigenium vulgare (strain Y25)
14 reactions and 20 genes.
The model assigns no subsystems; reactions are grouped by the KEGG pathway of their KEGG reaction, so a group may be only a fragment of its pathway. Arrows are two-way because the pipeline did not curate directions.

reaction | equation | compartment | EC | gene rule | PMID
MNXR5251_i: UDP-N-acetylmuramoyl-L-alanyl-D-glutamyl-meso-2,6-diaminoheptanedioate:D-alanyl-D-alanine ligase(ADP-forming) | H(+) + UDP-N-acetylmuramoyl-L-alanyl-D-glutamyl-6-carboxy-L-lysyl-D-alanyl-D-alanine + ADP + phosphate <-> UDP-N-acetylmuramoyl-L-alanyl-D-gamma-glutamyl-meso-2,6-diaminoheptanedioate(4-) + ATP + D-alanyl-D-alanine | intracellular | 6.3.2.10, 6.3.2.15 | EIO_0399 or MetaCyc_GHQW_399_MONOMER | -
MNXR614_i: D-alanine:D-alanine ligase (ADP-forming) | H(+) + D-alanyl-D-alanine + ADP + phosphate <-> 2 D-alanine zwitterion + ATP | intracellular | 6.3.2.4 | EIO_0377 or MetaCyc_GHQW_377_MONOMER | -
MNXR56012_i: UDP-N-acetylmuramoyl-L-alanyl-D-glutamyl-L-lysine:alanyl-D-alanine ligase (ADP-forming) | H(+) + ADP + UDP-N-acetyl-alpha-D-muramoyl-L-alanyl-gamma-D-glutamyl-L-lysyl-D-alanyl-D-alanine + phosphate <-> ATP + D-alanyl-D-alanine + UDP-N-acetylmuramoyl-L-alanyl-D-gamma-glutamyl-L-lysine(3-) | intracellular | 6.3.2.10 | EIO_0399 | -
MNXR5186_i: UDP-N-acetylmuramoyl-L-alanyl-D-glutamate:(L)-meso-2,6-diaminoheptanedioate gamma-ligase (ADP-forming) | H(+) + UDP-N-acetylmuramoyl-L-alanyl-D-gamma-glutamyl-meso-2,6-diaminoheptanedioate(4-) + ADP + phosphate <-> ATP + meso-2,6-diaminopimelic acid dizwitterion + UDP-N-acetylmuramoyl-L-alanyl-D-glutamate(4-) | intracellular | 6.3.2.13 | EIO_0398 or MetaCyc_GHQW_398_MONOMER | -
MNXR5205_i: UDP-N-acetylmuramoyl-L-alanine:D-glutamate ligase(ADP-forming) | H(+) + ADP + phosphate + UDP-N-acetylmuramoyl-L-alanyl-D-glutamate(4-) <-> UDP-N-acetylmuramoyl-L-alaninate(3-) + ATP + D-glutamate | intracellular | 6.3.2.9 | EIO_1728 or MetaCyc_GHQW_1728_MONOMER | -
MNXR55986_i: UDP-N-acetylmuramate:L-alanine ligase (ADP-forming) | H(+) + UDP-N-acetylmuramoyl-L-alaninate(3-) + ADP + phosphate <-> ATP + L-alanine zwitterion + UDP-N-acetyl-alpha-D-muramate | intracellular | 6.3.2.8 | EIO_0375 or MetaCyc_GHQW_375_MONOMER | -
MNXR56251_i: UDP-N-acetylmuramate:NADP+ oxidoreductase | H(+) + NADH(2-) + UDP-N-acetyl-3-O-(1-carboxylatovinyl)-alpha-D-glucosamine <-> UDP-N-acetyl-alpha-D-muramate + NAD(+) | intracellular | 1.1.1.158 | EIO_0376 | -
MNXR55988_i: UDP-N-acetylmuramate:NADP+ oxidoreductase | H(+) + UDP-N-acetyl-3-O-(1-carboxylatovinyl)-alpha-D-glucosamine + NADPH <-> NADP(+) + UDP-N-acetyl-alpha-D-muramate | intracellular | 1.1.1.158 | EIO_0376 or MetaCyc_GHQW_376_MONOMER | -
MNXR56541_i: undecaprenyl-diphosphate phosphohydrolase | H2O + Undecaprenyl diphosphate <-> H(+) + ditrans,octacis-undecaprenyl phosphate + phosphate | intracellular | 3.6.1.27 | EIO_2433 or MetaCyc_GHQW_2433_MONOMER | -
MNXR59903_i: UDPMurAc(oyl-L-Ala-D-gamma-Glu-L-Lys-D-Ala-D-Ala):undecaprenyl-phosphate phospho-N-acetylmuramoyl-pentapeptide-transferase | undecaprenyldiphosphonato-N-acetylmuramoyl-L-alanyl-D-gamma-glutamyl-L-lysyl-D-alanyl-D-alanine + UMP(2-) <-> UDP-N-acetyl-alpha-D-muramoyl-L-alanyl-gamma-D-glutamyl-L-lysyl-D-alanyl-D-alanine + ditrans,octacis-undecaprenyl phosphate | intracellular | 2.7.8.13 | EIO_0400 | -
MNXR36199_i: UDP-N-acetylmuramoyl-L-alanyl-gamma-D-glutamyl-meso-2,6-diaminopimeloyl-D-alanyl-D-alanine:undecaprenyl-phosphate phospho-N-acetylmuramoyl-pentapeptide-transferase | UDP-N-acetylmuramoyl-L-alanyl-D-glutamyl-6-carboxy-L-lysyl-D-alanyl-D-alanine + ditrans,octacis-undecaprenyl phosphate <-> N-acetylmuramoyl-L-alanyl-D-glutamyl-meso-2,6-diaminopimelyl-D-alanyl-D-alanine-diphosphoundecaprenol + UMP(2-) | intracellular | 2.7.8.13 | EIO_0400 or MetaCyc_GHQW_400_MONOMER | -
MNXR55985_i: UDP-N-acetyl-D-glucosamine:undecaprenyl-diphospho-N-acetylmuramoyl-L-alanyl-gamma-D-glutamyl-meso-2,6-diaminopimeloyl-D-alanyl-D-alanine 4-beta-N-acetylglucosaminlytransferase | H(+) + N-acetylmuramoyl-L-alanyl-D-glutamyl-meso-2,6-diaminopimelyl-D-alanyl-D-alanine-diphosphoundecaprenyl-N-acetylglucosamine + UDP <-> N-acetylmuramoyl-L-alanyl-D-glutamyl-meso-2,6-diaminopimelyl-D-alanyl-D-alanine-diphosphoundecaprenol + UDP-N-acetyl-alpha-D-glucosamine(2-) | intracellular | 2.4.1.227 | EIO_0374 or MetaCyc_GHQW_374_MONOMER | -
MNXR55980_i: Phosphoenolpyruvate:UDP-N-acetyl-D-glucosamine 1-carboxyvinyl-transferase | UDP-N-acetyl-alpha-D-glucosamine(2-) + phosphoenolpyruvate <-> UDP-N-acetyl-3-O-(1-carboxylatovinyl)-alpha-D-glucosamine + phosphate | intracellular | 2.5.1.7 | EIO_0587 or MetaCyc_GHQW_587_MONOMER | -
MNXR55984_i: UDP-N-acetyl-D-glucosamine:N-acetyl-alpha-D-muramyl(oyl-L-Ala-gamma-D-Glu-L-Lys-D-Ala-D-Ala)-diphosphoundecaprenol 4-beta-N-acetylglucosaminlytransferase | H(+) + undecaprenyldiphosphonato-N-acetyl-(N-acetylglucosaminyl)muramoyl-L-alanyl-gamma-D-glutamyl-L-lysyl-D-alanyl-D-alanine + UDP <-> undecaprenyldiphosphonato-N-acetylmuramoyl-L-alanyl-D-gamma-glutamyl-L-lysyl-D-alanyl-D-alanine + UDP-N-acetyl-alpha-D-glucosamine(2-) | intracellular | 2.4.1.227 | EIO_0374 or MetaCyc_GHQW_374_MONOMER | -